MetaCyc:2-carboxy-1,4-naphthoquinol biosynthesis in Arabidopsis thaliana
Subsystem of Model Exported from COBRA Toolbox (emilpaulitz/PCM), a genome-scale metabolic model of Arabidopsis thaliana. It holds 7 reactions and 6 genes.

reaction | equation | compartment | EC | gene rule | PMID
R01717: chorismate hydroxymutase | 2 H+, proton + Chorismate <=> Isochorismate | chloroplast | 5.4.4.2 | ICS2 or EDS16 | -
R08165: 2-succinyl-5-enolpyruvyl-6-hydroxy-3-cyclohexene-1-carboxylate synthase | alpha-Ketoglutarate, 2-Oxoglutarate + 2 H+, proton + Isochorismate => CO2, carbon dioxide + 2-Succinyl-5-enolpyruvyl-6-hydroxy-3-cyclohexene-1-carboxylate | chloroplast | 2.2.1.9 | At1g68890/At1g68900 | -
R08166: 2-succinyl-6-hydroxy-2,4-cyclohexadiene-1-carboxylate synthase | 2-Succinyl-5-enolpyruvyl-6-hydroxy-3-cyclohexene-1-carboxylate => Pyruvate + H+, proton + (1R,6R)-6-Hydroxy-2-succinylcyclohexa-2,4-diene-1-carboxylate | chloroplast | 4.2.99.20 | At1g68890/At1g68900 | -
R04030: O-succinylbenzoate:CoA ligase (AMP-forming) | Adenosine 5-triphosphate + CoA + 3 H+, proton + 2-Succinylbenzoate => Diphosphate, Pyrophosphate + Adenosine 5-monophosphate + 2-Succinylbenzoyl-CoA | chloroplast | 6.2.1.26 | AAE14 | -
R07263: 4-(2-carboxyphenyl)-4-oxobutanoyl-CoA dehydratase (cyclizing) | 2-Succinylbenzoyl-CoA => H2O, water + 1,4-Dihydroxy-2-naphthoyl-CoA | chloroplast | 4.1.3.36 | GRMZM2G060156_T01.CDS or GRMZM2G060156_T02.CDS | -
R07262: 1,4-dihydroxy-2-naphthoyl-CoA hydrolase | H2O, water + 1,4-Dihydroxy-2-naphthoyl-CoA <=> CoA + 4 H+, proton + 1,4-Dihydroxy-2-naphthoate | chloroplast | 3.1.2.28 | unknown gene | -
R04031: (1R,6R)-6-hydroxy-2-succinylcyclohexa-2,4-diene-1-carboxylate hydrolyase (2-succinylbenzoate-forming) | (1R,6R)-6-Hydroxy-2-succinylcyclohexa-2,4-diene-1-carboxylate => H2O, water + 2-Succinylbenzoate | chloroplast | 4.2.1.113 | At1g68890/At1g68900 | -